A KEGG organism pathway
Organism: Synechococcus sp. WH 8109 (Prokaryotes > Bacteria > Cyanobacteriota > Synechococcus)
Projected from a reference pathway through KEGG orthologs, so not all of it need apply to this organism.

Reactions:
- di-trans,poly-cis-Undecaprenyl diphosphate => di-trans,poly-cis-Undecaprenyl phosphate. di-trans,poly-cis-Undecaprenyl diphosphate + H2O <=> di-trans,poly-cis-Undecaprenyl phosphate + Orthophosphate (R05627, EC 3.6.1.27). Catalysed by undecaprenyl-diphosphatase: bacA (Syncc8109_2427).
- UDP-N-acetyl-D-glucosamine + di-trans,poly-cis-Undecaprenyl phosphate => N-Acetyl-alpha-D-glucosaminyl-diphospho-ditrans,octacis-undecaprenol. UDP-N-acetyl-D-glucosamine + di-trans,poly-cis-Undecaprenyl phosphate <=> N-Acetyl-alpha-D-glucosaminyl-diphospho-ditrans,octacis-undecaprenol + UMP (R12859, EC 2.7.8.33). Catalysed by UDP-GlcNAc:undecaprenyl-phosphate/decaprenyl-phosphate GlcNAc-1-phosphate transferase: Syncc8109_0253.
- N-Acetyl-alpha-D-glucosaminyl-diphospho-ditrans,octacis-undecaprenol + UDP-N-acetyl-D-mannosamine => N-Acetyl-beta-D-mannosaminyl-(1->4)-N-acetyl-alpha-D-glucosaminyl-diphospho-ditrans,octacis-undecaprenol. UDP-N-acetyl-D-mannosamine + N-Acetyl-alpha-D-glucosaminyl-diphospho-ditrans,octacis-undecaprenol <=> N-Acetyl-beta-D-mannosaminyl-(1->4)-N-acetyl-alpha-D-glucosaminyl-diphospho-ditrans,octacis-undecaprenol + UDP (R06129, EC 2.4.1.187). Catalysed by N-acetylglucosaminyldiphosphoundecaprenol N-acetyl-beta-D-mannosaminyltransferase: rffM (Syncc8109_0233).

Other genes on the map:
- Syncc8109_0986: cell envelope-related function transcriptional attenuator common domain protein [K01005; EC 2.7.8.-]
- Syncc8109_1015: cell envelope-related function transcriptional attenuator common domain protein [K01005; EC 2.7.8.-]

The pathway described above: Teichoic acid biosynthesis - Synechococcus sp. WH 8109
KEGG pathway syh00552
Class: Metabolism > Glycan biosynthesis and metabolism
